One subsystem of HOT1A3_ProkkaAnnotation_nogap_model_SEED_model (wosnat/HOT1A3-model), a genome-scale metabolic model of an organism or community that the file does not name: 7 reactions and 5 genes.
The model file names no subsystems; reactions are grouped by the subsystem or pathway that their identifiers have in BiGG, VMH, KEGG or MetaCyc, so a group may be only a fragment of its pathway.

1. Biotin:CoA ligase (AMP-forming), EC 6.2.1.11, 6.3.4.10, 6.3.4.11
   ATP + BIOT => PPi + Biotinyl-5-AMP  (cytosol_0)
   Genes: ACZ81_RS16965

2. Biotinyl-5'-AMP:apo-[carboxylase] ligase (AMP-forming), EC 6.3.4.10, 6.3.4.11, 6.3.4.15
   Biotinyl-5-AMP + Apo-[carboxylase] <=> AMP + H+ + Holo-[carboxylase]  (cytosol_0)
   Genes: ACZ81_RS16965

3. 6 Carboxyhexanoyl CoA L alanine C carboxyhexanoyltransferase decarboxylating, EC 2.3.1.47
   L-Alanine + H+ + Pimeloyl-CoA => CoA + CO2 + 8-Amino-7-oxononanoate  (cytosol_0)
   Genes: ACZ81_RS06670

4. S-Adenosyl-L-methionine:8-amino-7-oxononanoate aminotransferase, EC 2.6.1.62
   S-Adenosyl-L-methionine + 8-Amino-7-oxononanoate <=> 7-8-Diaminononanoate + S-Adenosyl-4-methylthio-2-oxobutanoate  (cytosol_0)
   Genes: ACZ81_RS06660

5. 7,8-Diaminononanoate:carbon-dioxide cyclo-ligase, EC 6.3.3.3
   ATP + CO2 + 7-8-Diaminononanoate => ADP + Phosphate + 3 H+ + Dethiobiotin  (cytosol_0)
   Genes: ACZ81_RS06680

6. pimelyl acyl carrier protein methyl ester hydrolase, EC 3.1.1.85
   H2O + O-[S-(6-methoxycarbonylhexanoyl)pantetheine-4'-phosphoryl]-L-serine(1-) residue <=> Methanol + 7-Hydroxy-7-oxoheptanoyl-[acyl-carrier protein]  (cytosol_0)
   Genes: ACZ81_RS19470

7. RXN-11484, EC 2.3.1.47
   L-Alanine + H+ + 7-Hydroxy-7-oxoheptanoyl-[acyl-carrier protein] => CO2 + 8-Amino-7-oxononanoate + ACP  (cytosol_0)
   Genes: ACZ81_RS06670

Subsystem: Biotin metabolism